Pathway: Metabolic pathways - Pseudomonas rhizosphaerae (part 7 of 8)
KEGG pathway prh01100
Organism: Pseudomonas rhizosphaerae (Prokaryotes > Bacteria > other Gammaproteobacteria > Pseudomonas)
Derived from the reference map by orthology, which does not show that the pathway is active here.

Further reactions
ATP <=> AMP. ATP + H2O <=> AMP + Diphosphate (R00087, EC 3.6.1.9). Catalysed by nucleoside triphosphate diphosphatase: LT40_06675.
3',5'-Cyclic AMP <=> AMP. 3',5'-Cyclic AMP + H2O <=> AMP (R00191, EC 3.1.4.53). Catalysed by 3',5'-cyclic-AMP phosphodiesterase: LT40_14230.
dATP <=> dADP. dATP + Pyruvate <=> dADP + Phosphoenolpyruvate (R01138, EC 2.7.1.40). Catalysed by pyruvate kinase: LT40_04795.
dADP <=> dAMP. ATP + dAMP <=> ADP + dADP (R01547, EC 2.7.4.3). Catalysed by adenylate kinase: LT40_20875.
dAMP <=> Deoxyadenosine. dAMP + H2O <=> Deoxyadenosine + Orthophosphate (R02088, EC 3.1.3.5). Catalysed by 5'/3'-nucleotidase: LT40_00550.
Methanesulfonic acid <=> Sulfite. Methanesulfonic acid + Reduced FMN + Oxygen <=> FMN + Sulfite + H2O + Formaldehyde (R10206, EC 1.14.14.34, 1.14.14.5). Catalysed by FMN reductase: LT40_17280; alkanesulfonate monooxygenase: LT40_17290.
L-Methionine <=> L-Methionine S-oxide. L-Methionine + Thioredoxin disulfide + H2O <=> L-Methionine S-oxide + Thioredoxin (R02025, EC 1.8.4.14). Catalysed by L-methionine (R)-S-oxide reductase: LT40_05100.
Cob(I)yrinate a,c diamide <=> Adenosyl cobyrinate a,c diamide. Cob(I)yrinate a,c diamide + ATP <=> Adenosyl cobyrinate a,c diamide + Triphosphate (R05220, EC 2.5.1.17). Catalysed by cob(I)alamin adenosyltransferase: LT40_04155; cob(I)alamin adenosyltransferase: LT40_06740.
1-(5'-Phosphoribosyl)-5-amino-4-imidazolecarboxamide <=> 5-Amino-4-imidazolecarboxyamide. 1-(5'-Phosphoribosyl)-5-amino-4-imidazolecarboxamide + Diphosphate <=> 5-Amino-4-imidazolecarboxyamide + 5-Phospho-alpha-D-ribose 1-diphosphate (R04378, EC 2.4.2.7). Catalysed by adenine phosphoribosyltransferase: LT40_02715.
Hypoxanthine <=> Adenine. Adenine + H2O <=> Hypoxanthine + Ammonia (R01244, EC 3.5.4.2). Catalysed by adenine deaminase: LT40_13555.
IMP <=> Hypoxanthine. IMP + Diphosphate <=> Hypoxanthine + 5-Phospho-alpha-D-ribose 1-diphosphate (R01132, EC 2.4.2.8). Catalysed by hypoxanthine phosphoribosyltransferase: LT40_20230.
Dimethylallyl diphosphate <=> tRNA containing 6-isopentenyladenosine. Dimethylallyl diphosphate + tRNA adenine <=> Diphosphate + tRNA containing 6-isopentenyladenosine (R01122, EC 2.5.1.75). Catalysed by tRNA dimethylallyltransferase: miaA (LT40_14070).
3-Methyl-2-oxobutanoic acid <=> L-Valine. L-Valine + Pyruvate <=> 3-Methyl-2-oxobutanoic acid + L-Alanine (R01215, EC 2.6.1.66). Catalysed by alanine-synthesizing transaminase: LT40_05075.
3-Methyl-2-oxobutanoic acid <=> [Dihydrolipoyllysine-residue (2-methylpropanoyl)transferase] S-(2-methylpropanoyl)dihydrolipoyllysine. 3-Methyl-2-oxobutanoic acid + Enzyme N6-(lipoyl)lysine <=> [Dihydrolipoyllysine-residue (2-methylpropanoyl)transferase] S-(2-methylpropanoyl)dihydrolipoyllysine + CO2 (R01701, EC 1.2.4.4). Catalysed by 2-oxoisovalerate dehydrogenase E1 component subunit alpha: LT40_10935; 2-oxoisovalerate dehydrogenase E1 component subunit beta: LT40_10940.
2-Oxobutanoate <=> 2-(alpha-Hydroxypropyl)thiamine diphosphate. 2-Oxobutanoate + Thiamin diphosphate <=> 2-(alpha-Hydroxypropyl)thiamine diphosphate + CO2 (R10996, EC 1.2.4.4). Catalysed by 2-oxoisovalerate dehydrogenase E1 component subunit alpha: LT40_10935; 2-oxoisovalerate dehydrogenase E1 component subunit beta: LT40_10940.
2-(alpha-Hydroxypropyl)thiamine diphosphate <=> Enzyme N6-(S-propyldihydrolipoyl)lysine. 2-(alpha-Hydroxypropyl)thiamine diphosphate + Enzyme N6-(lipoyl)lysine <=> Enzyme N6-(S-propyldihydrolipoyl)lysine + Thiamin diphosphate (R10997, EC 1.2.4.4). Catalysed by 2-oxoisovalerate dehydrogenase E1 component subunit alpha: LT40_10935; 2-oxoisovalerate dehydrogenase E1 component subunit beta: LT40_10940.
(S)-3-Methyl-2-oxopentanoic acid <=> [Dihydrolipoyllysine-residue (2-methylpropanoyl)transferase] S-(2-methylbutanoyl)dihydrolipoyllysine. (S)-3-Methyl-2-oxopentanoic acid + Enzyme N6-(lipoyl)lysine <=> [Dihydrolipoyllysine-residue (2-methylpropanoyl)transferase] S-(2-methylbutanoyl)dihydrolipoyllysine + CO2 (R04225, EC 1.2.4.4). Catalysed by 2-oxoisovalerate dehydrogenase E1 component subunit alpha: LT40_10935; 2-oxoisovalerate dehydrogenase E1 component subunit beta: LT40_10940.
(S)-2-Methylbutanoyl-CoA <=> [Dihydrolipoyllysine-residue (2-methylpropanoyl)transferase] S-(2-methylbutanoyl)dihydrolipoyllysine. (S)-2-Methylbutanoyl-CoA + Enzyme N6-(dihydrolipoyl)lysine <=> CoA + [Dihydrolipoyllysine-residue (2-methylpropanoyl)transferase] S-(2-methylbutanoyl)dihydrolipoyllysine (R03174, EC 2.3.1.168). Catalysed by 2-oxoisovalerate dehydrogenase E2 component (dihydrolipoyl transacylase): LT40_10945.
D-Fructose <=> D-Fructose 6-phosphate. ATP + D-Fructose <=> ADP + D-Fructose 6-phosphate (R00760, EC 2.7.1.4). Catalysed by fructokinase: LT40_10820.
D-Fructose 1-phosphate <=> Glycerone phosphate. D-Fructose 1-phosphate <=> Glycerone phosphate + D-Glyceraldehyde (R02568, EC 4.1.2.13). Catalysed by fructose-bisphosphate aldolase, class II: LT40_17645.
D-Fructose 1-phosphate <=> D-Fructose 1,6-bisphosphate. ATP + D-Fructose 1-phosphate <=> ADP + D-Fructose 1,6-bisphosphate (R13203, EC 2.7.1.56). Catalysed by 1-phosphofructokinase: LT40_20055.
D-Fructose <=> D-Fructose 1-phosphate. Protein N(pi)-phospho-L-histidine + D-Fructose <=> Protein histidine + D-Fructose 1-phosphate (R03232, EC 2.7.1.202). Catalysed by fructose PTS system EIIBC or EIIC component: LT40_20060.
alpha-D-Glucose <=> beta-D-Glucose (R01602, EC 5.1.3.3). Catalysed by aldose 1-epimerase: LT40_10005.
beta-D-Glucose <=> beta-D-Glucose 6-phosphate. ATP + beta-D-Glucose <=> ADP + beta-D-Glucose 6-phosphate (R01600, EC 2.7.1.2). Catalysed by glucokinase: LT40_03255.
CTP <=> CMP. CTP + H2O <=> CMP + Diphosphate (R00515, EC 3.6.1.9, 3.6.1.-). Catalysed by nucleoside triphosphate diphosphatase: LT40_06675; nucleoside triphosphate pyrophosphatase: LT40_03755.
CMP <=> Cytosine. CMP + H2O <=> Cytosine + D-Ribose 5-phosphate (R00510, EC 3.2.2.10). Catalysed by pyrimidine/purine-5'-nucleotide nucleosidase: LT40_09825.
CMP <=> Cytidine. CMP + H2O <=> Cytidine + Orthophosphate (R00511, EC 3.1.3.5). Catalysed by 5'/3'-nucleotidase: LT40_00550.
Uracil <=> Cytosine. Cytosine + H2O <=> Uracil + Ammonia (R00974, EC 3.5.4.1). Catalysed by cytosine/creatinine deaminase: LT40_00270, LT40_10170.
Cytidine <=> Cytosine. Cytidine + Orthophosphate <=> Cytosine + alpha-D-Ribose 1-phosphate (R02296, EC 2.4.2.2). Catalysed by purine/pyrimidine-nucleoside phosphorylase: LT40_06110.
CDP <=> CMP. ATP + CMP <=> ADP + CDP (R00512, EC 2.7.4.25). Catalysed by CMP/dCMP kinase: LT40_06220.
dCTP <=> dUTP. dCTP + H2O <=> dUTP + Ammonia (R02325, EC 3.5.4.13). Catalysed by dCTP deaminase: dcd (LT40_00910).
dUDP <=> dUMP. ATP + dUMP <=> ADP + dUDP (R02098, EC 2.7.4.9). Catalysed by dTMP kinase: LT40_00740.
L-Serine <=> D-Serine (R00589, EC 5.1.1.10). Catalysed by amino-acid racemase: LT40_17895.
L-Serine <=> Dehydroalanine. L-Serine <=> Dehydroalanine + H2O (R00590, EC 4.3.1.17). Catalysed by L-serine dehydratase: LT40_13530.
L-Serine <=> 5,10-Methylenetetrahydromethanopterin. L-Serine + 5,6,7,8-Tetrahydromethanopterin <=> 5,10-Methylenetetrahydromethanopterin + Glycine + H2O (R09099, EC 2.1.2.1). Catalysed by glycine hydroxymethyltransferase: glyA.
N-Acetyl-D-glucosamine <=> N-Acetyl-alpha-D-glucosamine 1-phosphate. N-Acetyl-D-glucosamine + ATP <=> N-Acetyl-alpha-D-glucosamine 1-phosphate + ADP (R08968, EC 2.7.1.162, 2.7.1.-). Catalysed by N-acetylmuramate 1-kinase: LT40_18410.
Chitobiose <=> N-Acetyl-D-glucosamine. Chitobiose + H2O <=> 2 N-Acetyl-D-glucosamine (R00022, EC 3.2.1.52). Catalysed by beta-N-acetylhexosaminidase: LT40_07425.
Uroporphyrinogen I <=> Coproporphyrinogen I. Uroporphyrinogen I <=> Coproporphyrinogen I + 4 CO2 (R04972, EC 4.1.1.37). Catalysed by uroporphyrinogen decarboxylase: hemE.
Protoporphyrin <=> Magnesium protoporphyrin. ATP + Protoporphyrin + Magnesium cation + H2O <=> ADP + Orthophosphate + Magnesium protoporphyrin + 2 H+ (R03877, EC 6.6.1.1). Catalysed by magnesium chelatase subunit I: LT40_10400.
Heme <=> Heme O. Heme + H2O + trans,trans-Farnesyl diphosphate <=> Heme O + Diphosphate (R07411, EC 2.5.1.141). Catalysed by heme o synthase: LT40_03375.
Hydroxyproline <=> L-1-Pyrroline-3-hydroxy-5-carboxylate. Hydroxyproline + NAD+ <=> L-1-Pyrroline-3-hydroxy-5-carboxylate + NADH + H+ (R03291, EC 1.5.1.2). Catalysed by pyrroline-5-carboxylate reductase: LT40_14865.
Hydroxyproline <=> L-1-Pyrroline-3-hydroxy-5-carboxylate. Hydroxyproline + NADP+ <=> L-1-Pyrroline-3-hydroxy-5-carboxylate + NADPH + H+ (R03293, EC 1.5.1.2). Catalysed by pyrroline-5-carboxylate reductase: LT40_14865.
alpha-D-Ribose 1-phosphate <=> D-Ribose 5-phosphate (R01057, EC 5.4.2.2). Catalysed by phosphoglucomutase: LT40_10340; phosphomannomutase / phosphoglucomutase: LT40_09225, LT40_16795.
UMP <=> UTP. UTP + H2O <=> UMP + Diphosphate (R00662, EC 3.6.1.9, 3.6.1.-). Catalysed by nucleoside triphosphate diphosphatase: LT40_06675; nucleoside triphosphate pyrophosphatase: LT40_03755; UTP pyrophosphatase: LT40_17655.
UMP <=> Uridine. UMP + H2O <=> Uridine + Orthophosphate (R00963, EC 3.1.3.5). Catalysed by 5'/3'-nucleotidase: LT40_00550.
UMP <=> Uracil. UMP + Diphosphate <=> Uracil + 5-Phospho-alpha-D-ribose 1-diphosphate (R00966, EC 2.4.2.9). Catalysed by uracil phosphoribosyltransferase: upp (LT40_20225); pyrimidine operon attenuation protein / uracil phosphoribosyltransferase: LT40_14830.
UMP <=> Uracil. UMP + H2O <=> Uracil + D-Ribose 5-phosphate (R12955, EC 3.2.2.10). Catalysed by pyrimidine/purine-5'-nucleotide nucleosidase: LT40_09825.
Riboflavin <=> FMN. FMN + H2O <=> Riboflavin + Orthophosphate (R00548, EC 3.1.3.102). Catalysed by FMN hydrolase / 5-amino-6-(5-phospho-D-ribitylamino)uracil phosphatase: LT40_16990.
Thiamin diphosphate <=> Thiamin monophosphate. Thiamin diphosphate + H2O <=> Thiamin monophosphate + Orthophosphate (R00615, EC 3.6.1.-). Catalysed by ribosome biogenesis GTPase / thiamine phosphate phosphatase: LT40_14140.
Thiamin diphosphate <=> Thiamin triphosphate. Thiamin diphosphate + ADP <=> Thiamin triphosphate + AMP (R11319, EC 2.7.4.3). Catalysed by adenylate kinase: LT40_20875.
Inositol 1-phosphate <=> myo-Inositol. Inositol 1-phosphate + H2O <=> myo-Inositol + Orthophosphate (R01185, EC 3.1.3.25). Catalysed by myo-inositol-1(or 4)-monophosphatase: LT40_03510.
Menaquinone <=> Menaquinol. Menaquinone + H+ + NADH <=> Menaquinol + NAD+ (R02964, EC 1.6.5.2). Catalysed by NAD(P)H dehydrogenase (quinone): LT40_02945; NAD(P)H dehydrogenase (quinone): LT40_05710.
4-Hydroxybenzoate <=> 3,4-Dihydroxybenzoate. 4-Hydroxybenzoate + Oxygen + NADPH + H+ <=> 3,4-Dihydroxybenzoate + NADP+ + H2O (R01298, EC 1.14.13.2). Catalysed by p-hydroxybenzoate 3-monooxygenase: LT40_01450.
2-Polyprenyl-6-methoxyphenol <=> 2-Polyprenyl-6-methoxy-1,4-benzoquinone. 2-Polyprenyl-6-methoxyphenol + Oxygen <=> 2-Polyprenyl-6-methoxy-1,4-benzoquinone + H2O (R08773, EC 1.14.13.-). Catalysed by 2-octaprenyl-6-methoxyphenol hydroxylase: LT40_17220.
2-Polyprenyl-6-methoxy-1,4-benzoquinone <=> 2-Polyprenyl-3-methyl-6-methoxy-1,4-benzoquinone. 2-Polyprenyl-6-methoxy-1,4-benzoquinone + S-Adenosyl-L-methionine <=> 2-Polyprenyl-3-methyl-6-methoxy-1,4-benzoquinone + S-Adenosyl-L-homocysteine (R08774). Catalysed by demethylmenaquinone methyltransferase / 2-methoxy-6-polyprenyl-1,4-benzoquinol methylase: ubiE.
2-Polyprenyl-3-methyl-6-methoxy-1,4-benzoquinone <=> 2-Polyprenyl-3-methyl-5-hydroxy-6-methoxy-1,4-benzoquinone. 2-Polyprenyl-3-methyl-6-methoxy-1,4-benzoquinone + Reduced acceptor + Oxygen <=> 2-Polyprenyl-3-methyl-5-hydroxy-6-methoxy-1,4-benzoquinone + Acceptor + H2O (R08775, EC 1.14.13.-). Catalysed by 3-demethoxyubiquinol 3-hydroxylase: LT40_18505.
Links Ubiquinol and Ubiquinone. 2 Ubiquinol + Oxygen + 4 H+ <=> 2 Ubiquinone + 2 H2O + 4 H+ (R11325, EC 7.1.1.7). Catalysed by cytochrome bd ubiquinol oxidase subunit I: LT40_02770, ubiquinol; cytochrome bd ubiquinol oxidase subunit II: LT40_02775, LT40_19605.
Links Ubiquinol and Ubiquinone. 2 Ubiquinol + Oxygen + 8 H+ <=> 2 Ubiquinone + 2 H2O + 8 H+ (R11335, EC 7.1.1.3). Catalysed by cytochrome o ubiquinol oxidase subunit II: LT40_03355.
Carboxynorspermidine <=> Norspermidine. Carboxynorspermidine <=> Norspermidine + CO2 (R09082, EC 4.1.1.96). Catalysed by carboxynorspermidine decarboxylase: LT40_06300.
meso-2,6-Diaminoheptanedioate <=> UDP-N-acetylmuramoyl-L-alanyl-gamma-D-glutamyl-meso-2,6-diaminopimelate. ATP + UDP-N-acetylmuramoyl-L-alanyl-D-glutamate + meso-2,6-Diaminoheptanedioate <=> ADP + Orthophosphate + UDP-N-acetylmuramoyl-L-alanyl-gamma-D-glutamyl-meso-2,6-diaminopimelate (R02788, EC 6.3.2.13). Catalysed by UDP-N-acetylmuramoyl-L-alanyl-D-glutamate--2,6-diaminopimelate ligase: LT40_04075.
UDP-N-acetylmuramoyl-L-alanyl-gamma-D-glutamyl-meso-2,6-diaminopimelate <=> UDP-N-acetylmuramoyl-L-alanyl-D-glutamyl-6-carboxy-L-lysyl-D-alanyl-D-alanine. ATP + UDP-N-acetylmuramoyl-L-alanyl-gamma-D-glutamyl-meso-2,6-diaminopimelate + D-Alanyl-D-alanine <=> ADP + Orthophosphate + UDP-N-acetylmuramoyl-L-alanyl-D-glutamyl-6-carboxy-L-lysyl-D-alanyl-D-alanine (R04617, EC 6.3.2.10). Catalysed by UDP-N-acetylmuramoyl-tripeptide--D-alanyl-D-alanine ligase: LT40_04080.
UDP-N-acetylmuramoyl-L-alanyl-D-glutamyl-6-carboxy-L-lysyl-D-alanyl-D-alanine <=> Undecaprenyl-diphospho-N-acetylmuramoyl-L-alanyl-D-glutamyl-meso-2,6-diaminopimeloyl-D-alanyl-D-alanine. UDP-N-acetylmuramoyl-L-alanyl-D-glutamyl-6-carboxy-L-lysyl-D-alanyl-D-alanine + di-trans,poly-cis-Undecaprenyl phosphate <=> UMP + Undecaprenyl-diphospho-N-acetylmuramoyl-L-alanyl-D-glutamyl-meso-2,6-diaminopimeloyl-D-alanyl-D-alanine (R05630, EC 2.7.8.13). Catalysed by phospho-N-acetylmuramoyl-pentapeptide-transferase: LT40_04085.
Undecaprenyl-diphospho-N-acetylmuramoyl-L-alanyl-D-glutamyl-meso-2,6-diaminopimeloyl-D-alanyl-D-alanine <=> Undecaprenyl-diphospho-N-acetylmuramoyl-(N-acetylglucosamine)-L-alanyl-D-glutamyl-meso-2,6-diaminopimeloyl-D-alanyl-D-alanine. Undecaprenyl-diphospho-N-acetylmuramoyl-L-alanyl-D-glutamyl-meso-2,6-diaminopimeloyl-D-alanyl-D-alanine + UDP-N-acetyl-alpha-D-glucosamine <=> Undecaprenyl-diphospho-N-acetylmuramoyl-(N-acetylglucosamine)-L-alanyl-D-glutamyl-meso-2,6-diaminopimeloyl-D-alanyl-D-alanine + UDP (R05032, EC 2.4.1.227). Catalysed by UDP-N-acetylglucosamine--N-acetylmuramyl-(pentapeptide) pyrophosphoryl-undecaprenol N-acetylglucosamine transferase: murG (LT40_04100).
UDP-glucose <=> D-Glucose 1-phosphate. UDP-glucose + H2O <=> UMP + D-Glucose 1-phosphate (R00287, EC 3.6.1.9). Catalysed by nucleoside triphosphate diphosphatase: LT40_06675.
Cellobiose <=> D-Glucose. Cellobiose + H2O <=> 2 D-Glucose (R00306, EC 3.2.1.21). Catalysed by beta-glucosidase: LT40_04485, LT40_10725.
Cellulose <=> Cellodextrin. Cellulose + H2O <=> Cellulose + Cellodextrin (R11307, EC 3.2.1.4). Catalysed by endoglucanase: LT40_08580.
Cellodextrin <=> Cellobiose. Cellodextrin + (n-2) H2O <=> (n-2) D-Glucose + Cellobiose (R02887, EC 3.2.1.21). Catalysed by beta-glucosidase: LT40_04485, LT40_10725.
Cellodextrin <=> Cellobiose (R11308, EC 3.2.1.4). Catalysed by endoglucanase: LT40_08580.
beta-D-Glucoside <=> D-Glucose. beta-D-Glucoside + H2O <=> D-Glucose + ROH (R03527, EC 3.2.1.21). Catalysed by beta-glucosidase: LT40_04485, LT40_10725.
D-Glucuronolactone <=> D-Glucarate. D-Glucuronolactone + NAD+ + 2 H2O <=> D-Glucarate + NADH + H+ (R02957, EC 1.2.1.3). Catalysed by aldehyde dehydrogenase (NAD+): LT40_07115, LT40_07160, LT40_15485.
D-Glucarate <=> 5-Dehydro-4-deoxy-D-glucarate. D-Glucarate <=> 5-Dehydro-4-deoxy-D-glucarate + H2O (R02752, EC 4.2.1.40). Catalysed by glucarate dehydratase: LT40_01225, gudD (LT40_16040).
5-Dehydro-4-deoxy-D-glucarate <=> 2,5-Dioxopentanoate. 5-Dehydro-4-deoxy-D-glucarate <=> 2,5-Dioxopentanoate + H2O + CO2 (R02279, EC 4.2.1.41). Catalysed by 5-dehydro-4-deoxyglucarate dehydratase: LT40_03700.
D-Glucarate <=> 2-Dehydro-3-deoxy-D-glucarate. D-Glucarate <=> 2-Dehydro-3-deoxy-D-glucarate + H2O (R08056, EC 4.2.1.40). Catalysed by glucarate dehydratase: LT40_01225, gudD.
L-Arabinonate <=> 2-Dehydro-3-deoxy-L-arabinonate. L-Arabinonate <=> 2-Dehydro-3-deoxy-L-arabinonate + H2O (R02522, EC 4.2.1.25). Catalysed by L-arabonate dehydrase: LT40_01735.
O-Succinyl-L-homoserine <=> L-Homocysteine. O-Succinyl-L-homoserine + Hydrogen sulfide <=> L-Homocysteine + Succinate (R01288, EC 2.5.1.-). Catalysed by O-succinylhomoserine sulfhydrylase: LT40_01005.
Indole-3-acetaldehyde <=> Indole-3-acetate. Indole-3-acetaldehyde + NAD+ + H2O <=> Indole-3-acetate + NADH + H+ (R02678, EC 1.2.1.3). Catalysed by aldehyde dehydrogenase (NAD+): LT40_07115, LT40_07160, LT40_15485.
(Indol-3-yl)acetamide <=> Indole-3-acetate. (Indol-3-yl)acetamide + H2O <=> Indole-3-acetate + Ammonia (R03096, EC 3.5.1.4). Catalysed by amidase: LT40_01625, LT40_06585.
4-Hydroxybenzoyl-CoA <=> 4-Hydroxybenzoate. 4-Hydroxybenzoyl-CoA + H2O <=> 4-Hydroxybenzoate + CoA (R01301, EC 3.1.2.23). Catalysed by 4-hydroxybenzoyl-CoA thioesterase: LT40_05005.
3-Hydroxyanthranilate <=> Cinnavalininate. 2 3-Hydroxyanthranilate + 4 Oxygen <=> Cinnavalininate + 2 Superoxide + 2 Hydrogen peroxide + 2 H+ (R02670, EC 1.11.1.6). Catalysed by catalase: LT40_00050, katE, LT40_18800.
Nicotinate D-ribonucleotide <=> Nicotinate. Nicotinate D-ribonucleotide + Diphosphate + ADP + Orthophosphate <=> Nicotinate + 5-Phospho-alpha-D-ribose 1-diphosphate + ATP + H2O + H+ (R01724, EC 6.3.4.21). Catalysed by nicotinate phosphoribosyltransferase: LT40_13945.
Nicotinate D-ribonucleotide <=> Deamino-NAD+. Deamino-NAD+ + H2O <=> AMP + Nicotinate D-ribonucleotide (R03004, EC 3.6.1.22, 3.6.1.9). Catalysed by NAD+ diphosphatase: LT40_11230; nucleoside triphosphate diphosphatase: LT40_06675.
Nicotinate D-ribonucleotide <=> Nicotinate D-ribonucleoside. Nicotinate D-ribonucleotide + H2O <=> Nicotinate D-ribonucleoside + Orthophosphate (R03346, EC 3.1.3.5). Catalysed by 5'/3'-nucleotidase: LT40_00550.
NAD+ <=> NADP+. ATP + NAD+ <=> ADP + NADP+ (R00104, EC 2.7.1.23). Catalysed by NAD+ kinase: ppnK (LT40_06285).
NAD+ <=> NADP+. NADPH + NAD+ <=> NADP+ + NADH (R00112, EC 1.6.1.1). Catalysed by NAD(P) transhydrogenase: LT40_12345.
NAD+ <=> NADP+. NADPH + NAD+ + H+ <=> NADP+ + NADH + H+ (R13176, EC 7.1.1.1). Catalysed by proton-translocating NAD(P)+ transhydrogenase subunit alpha: LT40_15825, LT40_15830; proton-translocating NAD(P)+ transhydrogenase subunit beta: LT40_15835.
dGDP <=> dGTP. dGTP + Pyruvate <=> dGDP + Phosphoenolpyruvate (R01858, EC 2.7.1.40). Catalysed by pyruvate kinase: LT40_04795.
dGDP <=> dGMP. ATP + dGMP <=> ADP + dGDP (R02090, EC 2.7.4.8). Catalysed by guanylate kinase: LT40_16760.
dCDP <=> dCMP. ATP + dCMP <=> ADP + dCDP (R01665, EC 2.7.4.25). Catalysed by CMP/dCMP kinase: LT40_06220.
Links Enzyme N6-(lipoyl)lysine + 4-Methyl-2-oxopentanoate and [Dihydrolipoyllysine-residue (2-methylpropanoyl)transferase] S-(3-methylbutanoyl)dihydrolipoyllysine. 4-Methyl-2-oxopentanoate + Enzyme N6-(lipoyl)lysine <=> [Dihydrolipoyllysine-residue (2-methylpropanoyl)transferase] S-(3-methylbutanoyl)dihydrolipoyllysine + CO2 (R01702, EC 1.2.4.4). Catalysed by 2-oxoisovalerate dehydrogenase E1 component subunit alpha: LT40_10935; 2-oxoisovalerate dehydrogenase E1 component subunit beta: LT40_10940.
L-Alanine <=> D-Alanine (R00401, EC 5.1.1.1). Catalysed by alanine racemase: alr (LT40_16880).
4-Guanidinobutanamide <=> 4-Guanidinobutanoate. 4-Guanidinobutanamide + H2O <=> 4-Guanidinobutanoate + Ammonia (R03180, EC 3.5.1.4). Catalysed by amidase: LT40_01625, LT40_06585.
4-Guanidinobutanoate <=> 4-Aminobutanoate. 4-Guanidinobutanoate + H2O <=> 4-Aminobutanoate + Urea (R01990, EC 3.5.3.7). Catalysed by guanidinobutyrase: LT40_12235.
L-Arginine <=> D-Arginine (R00567, EC 5.1.1.10). Catalysed by amino-acid racemase: LT40_17895.
4-Guanidinobutanal <=> 4-Guanidinobutanoate. 4-Guanidinobutanal + NAD+ + H2O <=> 4-Guanidinobutanoate + NADH + H+ (R03177, EC 1.2.1.54). Catalysed by 4-guanidinobutyraldehyde dehydrogenase / NAD-dependent aldehyde dehydrogenase: LT40_16840.
L-Arginine <=> Octopine. Octopine + H2O + Acceptor <=> L-Arginine + Pyruvate + Reduced acceptor (R12707). Catalysed by octopine oxidase subunit A: LT40_10095; octopine oxidase subunit B: LT40_10105.
Indole <=> L-Tryptophan. L-Serine + Indole <=> L-Tryptophan + H2O (R00674, EC 4.2.1.20). Catalysed by tryptophan synthase alpha chain: trpA; tryptophan synthase beta chain: LT40_16170.
3-Dehydroshikimate <=> Shikimate. Shikimate + PQQ <=> 3-Dehydroshikimate + PQQH2 (R02415, EC 1.1.5.8). Catalysed by quinate dehydrogenase (quinone): LT40_01715.
3-Dehydroshikimate <=> Shikimate. Shikimate + NAD+ <=> 3-Dehydroshikimate + NADH + H+ (R06847, EC 1.1.1.24). Catalysed by quinate/shikimate dehydrogenase (NAD+): LT40_19550.
Pyridoxal phosphate <=> Pyridoxamine phosphate. Pyridoxamine phosphate + H2O + Oxygen <=> Pyridoxal phosphate + Ammonia + Hydrogen peroxide (R00277, EC 1.4.3.5). Catalysed by pyridoxamine 5'-phosphate oxidase: LT40_00845.
Pyridoxamine phosphate <=> Pyridoxamine. ATP + Pyridoxamine <=> ADP + Pyridoxamine phosphate (R02493, EC 2.7.1.35). Catalysed by pyridoxine kinase: LT40_16495.
D-Gluconic acid <=> D-Glucono-1,5-lactone. D-Glucono-1,5-lactone + H2O <=> D-Gluconic acid (R01519, EC 3.1.1.17). Catalysed by gluconolactonase: LT40_15355.
D-Glucono-1,5-lactone <=> beta-D-Glucose. beta-D-Glucose + NAD+ <=> D-Glucono-1,5-lactone + NADH + H+ (R01520, EC 1.1.1.47). Catalysed by glucose 1-dehydrogenase: LT40_11080.
D-Glucono-1,5-lactone <=> beta-D-Glucose. beta-D-Glucose + NADP+ <=> D-Glucono-1,5-lactone + NADPH + H+ (R01521, EC 1.1.1.47). Catalysed by glucose 1-dehydrogenase: LT40_11080.
D-Glucono-1,5-lactone <=> D-Glucose. D-Glucose + Ubiquinone <=> D-Glucono-1,5-lactone + Ubiquinol (R06620, EC 1.1.5.2). Catalysed by quinoprotein glucose dehydrogenase: LT40_00110.
D-Gluconic acid <=> 6-Phospho-D-gluconate. ATP + D-Gluconic acid <=> ADP + 6-Phospho-D-gluconate (R01737, EC 2.7.1.12). Catalysed by gluconokinase: LT40_10030.
O-Phospho-L-serine <=> L-Cysteine. O-Phospho-L-serine + Hydrogen sulfide <=> L-Cysteine + Orthophosphate (R07274, EC 2.5.1.47). Catalysed by cysteine synthase: LT40_21005.
Tryptamine <=> Indole-3-acetaldehyde. Tryptamine + H2O + Oxygen <=> Indole-3-acetaldehyde + Ammonia + Hydrogen peroxide (R02173, EC 1.4.3.4). Catalysed by monoamine oxidase: LT40_15110.
Thymine <=> Thymidine. Thymidine + Orthophosphate <=> Thymine + 2-Deoxy-D-ribose 1-phosphate (R01570, EC 2.4.2.2, 2.4.2.4). Catalysed by thymidine phosphorylase: LT40_12595; purine/pyrimidine-nucleoside phosphorylase: LT40_06110.
dTTP <=> dTMP. dTTP + H2O <=> dTMP + Diphosphate (R11323, EC 3.6.1.9, 3.6.1.-). Catalysed by nucleoside triphosphate diphosphatase: LT40_06675; nucleoside triphosphate pyrophosphatase: LT40_03755.
dTMP <=> Thymine. dTMP + H2O <=> Thymine + 2-Deoxy-D-ribose 1-phosphate (R12956, EC 3.2.2.10). Catalysed by pyrimidine/purine-5'-nucleotide nucleosidase: LT40_09825.
Thymidine <=> dTMP. dTMP + H2O <=> Thymidine + Orthophosphate (R01569, EC 3.1.3.5). Catalysed by 5'/3'-nucleotidase: LT40_00550.
7,8-Diaminononanoate <=> 8-Amino-7-(carboxyamino)nonanoate. 7,8-Diaminononanoate + CO2 <=> 8-Amino-7-(carboxyamino)nonanoate (R12933, EC 6.3.3.3). Catalysed by dethiobiotin synthetase: LT40_14305.
3-Hydroxypimeloyl-CoA <=> 3-Oxopimeloyl-CoA. 3-Hydroxypimeloyl-CoA + NAD+ <=> 3-Oxopimeloyl-CoA + NADH + H+ (R05305, EC 1.1.1.35). Catalysed by 3-hydroxyacyl-CoA dehydrogenase / enoyl-CoA hydratase / 3-hydroxybutyryl-CoA epimerase / enoyl-CoA isomerase: fadB.
3-Oxopimeloyl-CoA <=> Glutaryl-CoA. 3-Oxopimeloyl-CoA + CoA <=> Glutaryl-CoA + Acetyl-CoA (R05586, EC 2.3.1.16). Catalysed by acetyl-CoA acyltransferase: fadA.
(S)-Allantoin <=> (R)(-)-Allantoin (R03925, EC 5.1.99.3). Catalysed by allantoin racemase: LT40_04530.
(S)-Ureidoglycolate <=> Urea. (S)-Ureidoglycolate <=> Glyoxylate + Urea (R00776, EC 4.3.2.3). Catalysed by ureidoglycolate lyase: LT40_12560.
Urea <=> HCO3-. Urea + 2 H2O <=> HCO3- + 2 Ammonia (R13420, EC 3.5.1.5). Catalysed by urease subunit alpha: ureC (LT40_13840); urease subunit beta: ureB (LT40_13835); urease subunit gamma: ureA (LT40_13825).
HCO3- <=> CO2. HCO3- + H+ <=> CO2 + H2O (R10092, EC 4.2.1.1). Catalysed by carbonic anhydrase: LT40_02985, LT40_16035.
alpha-Maltose 1-phosphate <=> Amylose. alpha-Maltose 1-phosphate + Amylose(n) <=> Orthophosphate + Amylose(n+2) (R09994, EC 2.4.99.16). Catalysed by starch synthase (maltosyl-transferring): LT40_11310.
Starch <=> Dextrin. Starch <=> Dextrin + Maltose (R02112, EC 3.2.1.1). Catalysed by maltose alpha-D-glucosyltransferase / alpha-amylase: LT40_11305.
Maltodextrin <=> Maltose. Maltodextrin + H2O <=> Maltose (R11262, EC 3.2.1.1). Catalysed by maltose alpha-D-glucosyltransferase / alpha-amylase: LT40_11305.
Maltose <=> alpha,alpha-Trehalose (R01557, EC 5.4.99.16). Catalysed by maltose alpha-D-glucosyltransferase / alpha-amylase: LT40_11305.
Maltose <=> D-Glucose. Amylose + n D-Glucose <=> n Maltose (R05196, EC 2.4.1.25). Catalysed by 4-alpha-glucanotransferase: LT40_11265.
S-Adenosyl-L-homocysteine <=> S-Inosyl-L-homocysteine. S-Adenosyl-L-homocysteine + H2O <=> S-Inosyl-L-homocysteine + Ammonia (R00193, EC 3.5.4.28). Catalysed by 5-methylthioadenosine/S-adenosylhomocysteine deaminase: LT40_06185.
Tetrahydrobiopterin <=> 7,8-Dihydrobiopterin. Tetrahydrobiopterin + NADP+ <=> 7,8-Dihydrobiopterin + NADPH + H+ (R11765, EC 1.5.1.3). Catalysed by dihydrofolate reductase: LT40_15005.
O-Acetyl-L-serine <=> S-Sulfo-L-cysteine. O-Acetyl-L-serine + Thiosulfate <=> S-Sulfo-L-cysteine + Acetate (R03132, EC 2.5.1.144). Catalysed by S-sulfo-L-cysteine synthase (O-acetyl-L-serine-dependent): LT40_06660.
Naringenin <=> Naringenin 7-O-beta-D-glucoside. Naringenin 7-O-beta-D-glucoside + H2O <=> Naringenin + beta-D-Glucose (R13081, EC 3.2.1.21). Catalysed by beta-glucosidase: LT40_04485, LT40_10725.
Tyramine <=> 4-Hydroxyphenylacetaldehyde. Tyramine + H2O + Oxygen <=> 4-Hydroxyphenylacetaldehyde + Ammonia + Hydrogen peroxide (R02382, EC 1.4.3.4). Catalysed by monoamine oxidase: LT40_15110.
(S)-4-Hydroxymandelonitrile <=> Dhurrin. Dhurrin + H2O <=> (S)-4-Hydroxymandelonitrile + beta-D-Glucose (R10035, EC 3.2.1.21). Catalysed by beta-glucosidase: LT40_04485, LT40_10725.
Reduced FMN <=> FMN. Reduced FMN + NADP+ <=> FMN + NADPH + H+ (R05706, EC 1.5.1.38). Catalysed by FMN reductase: LT40_17280.
Reduced FMN <=> Dimethylbenzimidazole. Reduced FMN + Oxygen <=> Dimethylbenzimidazole + D-Erythrose 4-phosphate + H2O (R09083, EC 1.13.11.79). Catalysed by 5,6-dimethylbenzimidazole synthase: LT40_06750.
Reduced FMN <=> Prenylated FMNH2. Dimethylallyl phosphate + Reduced FMN <=> Prenylated FMNH2 + Orthophosphate (R11225, EC 2.5.1.129). Catalysed by flavin prenyltransferase: LT40_19060.
Formaldehyde <=> Formate. Formaldehyde + NAD+ + H2O <=> Formate + NADH + H+ (R00604, EC 1.2.1.46). Catalysed by glutathione-independent formaldehyde dehydrogenase: LT40_14400.
S-(Hydroxymethyl)glutathione <=> S-Formylglutathione. S-(Hydroxymethyl)glutathione + NAD+ <=> S-Formylglutathione + NADH + H+ (R06983, EC 1.1.1.284). Catalysed by S-(hydroxymethyl)glutathione dehydrogenase / alcohol dehydrogenase: LT40_00530.
S-Formylglutathione <=> Formate. S-Formylglutathione + H2O <=> Formate + Glutathione (R00527, EC 3.1.2.12). Catalysed by S-formylglutathione hydrolase: LT40_00535.
D-Galacturonate <=> D-Galactaro-1,5-lactone. D-Galacturonate + NAD+ <=> D-Galactaro-1,5-lactone + NADH + H+ (R10841, EC 1.1.1.203). Catalysed by uronate dehydrogenase: LT40_06460.
Molybdoenzyme molybdenum cofactor <=> Cytidylyl molybdenum cofactor. Molybdoenzyme molybdenum cofactor + CTP <=> Cytidylyl molybdenum cofactor + Diphosphate (R11582, EC 2.7.7.76). Catalysed by molybdenum cofactor cytidylyltransferase: LT40_04915.
Ureidoacrylate <=> Aminoacrylate. Ureidoacrylate + H2O <=> Aminoacrylate + Carbamate (R09980, EC 3.5.1.110). Catalysed by ureidoacrylate peracid hydrolase: LT40_19390.
Dopamine <=> 3,4-Dihydroxyphenylacetaldehyde. Dopamine + H2O + Oxygen <=> 3,4-Dihydroxyphenylacetaldehyde + Ammonia + Hydrogen peroxide (R04300, EC 1.4.3.4). Catalysed by monoamine oxidase: LT40_15110.
3-Methoxytyramine <=> 3-Methoxy-4-hydroxyphenylacetaldehyde. 3-Methoxytyramine + H2O + Oxygen <=> 3-Methoxy-4-hydroxyphenylacetaldehyde + Hydrogen peroxide + Ammonia (R04890, EC 1.4.3.4). Catalysed by monoamine oxidase: LT40_15110.
5-Oxoproline <=> L-Glutamate. ATP + 5-Oxoproline + 2 H2O <=> ADP + Orthophosphate + L-Glutamate (R00251, EC 3.5.2.9). Catalysed by 5-oxoprolinase (ATP-hydrolysing) subunit A: LT40_19465.
Propanoate <=> Propanoyl-CoA. ATP + Propanoate + CoA <=> AMP + Diphosphate + Propanoyl-CoA (R00925, EC 6.2.1.1, 6.2.1.17). Catalysed by acetyl-CoA synthetase: LT40_01060, LT40_10590; propionyl-CoA synthetase: prpE (LT40_02240).
myo-Inositol 4-phosphate <=> myo-Inositol. myo-Inositol 4-phosphate + H2O <=> myo-Inositol + Orthophosphate (R01186, EC 3.1.3.25). Catalysed by myo-inositol-1(or 4)-monophosphatase: LT40_03510.
Agmatine <=> N-Carbamoylputrescine. Agmatine + H2O <=> N-Carbamoylputrescine + Ammonia (R01416, EC 3.5.3.12). Catalysed by agmatine deiminase: LT40_17570.
4-Aminobutyraldehyde <=> 4-Aminobutanoate. 4-Aminobutyraldehyde + NADP+ + H2O <=> 4-Aminobutanoate + NADPH + H+ (R01986, EC 1.2.1.3). Catalysed by aldehyde dehydrogenase (NAD+): LT40_07115, LT40_07160, LT40_15485.
4-Aminobutyraldehyde <=> 4-Aminobutanoate. 4-Aminobutyraldehyde + NAD+ + H2O <=> 4-Aminobutanoate + NADH + H+ (R02549, EC 1.2.1.3, 1.2.1.-). Catalysed by aldehyde dehydrogenase (NAD+): LT40_07115, LT40_07160, LT40_15485; 4-guanidinobutyraldehyde dehydrogenase / NAD-dependent aldehyde dehydrogenase: LT40_16840.
Putrescine <=> 4-Aminobutyraldehyde. Putrescine + Pyruvate <=> 4-Aminobutyraldehyde + L-Alanine (R08714, EC 2.6.1.113). Catalysed by putrescine---pyruvate transaminase: LT40_17315.
Carboxyspermidine <=> Spermidine. Carboxyspermidine <=> Spermidine + CO2 (R09081, EC 4.1.1.96). Catalysed by carboxynorspermidine decarboxylase: LT40_06300.
L-Noradrenaline <=> 3,4-Dihydroxymandelaldehyde. L-Noradrenaline + H2O + Oxygen <=> 3,4-Dihydroxymandelaldehyde + Ammonia + Hydrogen peroxide (R02532, EC 1.4.3.4). Catalysed by monoamine oxidase: LT40_15110.
